Histidine metabolism in Bifidobacterium adolescentis (metagenomic species pangenome msp_0263)
Subsystem of Gut microbiome atlas model msp_0263, a genome-scale metabolic model of Bifidobacterium adolescentis (metagenomic species pangenome msp_0263). It holds 11 reactions.
The model file names no subsystems; reactions are grouped by the subsystem or pathway that their identifiers have in BiGG, VMH, KEGG or MetaCyc, so a group may be only a fragment of its pathway.

1. 1-(5-Phospho-D-ribosyl)-ATP:pyrophosphate phosphoribosyl-transferase, EC 2.4.2.17
   ATP + PRPP -> PPi + Phosphoribosyl-ATP  (cytosol)

2. Phosphoribosyl-ATP pyrophosphohydrolase, EC 3.6.1.31
   H2O + Phosphoribosyl-ATP -> PPi + Phosphoribosyl-AMP  (cytosol)

3. 1-(5-phospho-D-ribosyl)-AMP 1,6-hydrolase, EC 3.5.4.19
   H2O + Phosphoribosyl-AMP <-> phosphoribosylformiminoaicar-phosphate  (cytosol)

4. N-(5'-Phospho-D-ribosylformimino)-5-amino-1-, EC 5.3.1.16
   phosphoribosylformiminoaicar-phosphate <-> phosphoribulosylformimino-AICAR-phosphate  (cytosol)

5. Imidazole-glycerol-3-phosphate synthase, EC 2.4.2.-, 4.1.3.-, 4.3.2.10
   L-Glutamine + phosphoribulosylformimino-AICAR-phosphate -> L-Glutamate + H+ + D-erythro-imidazol-glycerol-phosphate + AICAR  (cytosol)

6. 5-Formiminotetrahydrofolate:L-glutamate N-formiminotransferase, EC 2.1.2.5
   L-Glutamate + 5-Formiminotetrahydrofolate <-> Tetrahydrofolate + N-Formimino-L-glutamate  (cytosol)

7. 5-Amino-2-oxopentanoate:2-oxoglutarate aminotransferase, EC 2.6.1.9
   2-Oxoglutarate + L-histidinol-phosphate <-> L-Glutamate + imidazole acetol-phosphate  (cytosol)

8. D-erythro-1-(Imidazol-4-yl)glycerol 3-phosphate hydro-lyase, EC 4.2.1.19
   D-erythro-imidazol-glycerol-phosphate -> H2O + imidazole acetol-phosphate  (cytosol)

9. Nalpha-(beta-alanyl)-L-histidine hydrolase, EC 3.4.13.3, 3.4.13.20
   H2O + Carnosine <-> beta-Alanine + L-Histidine  (cytosol)

10. beta-Alanyl-N(pai)-methyl-L-histidine hydrolase, EC 3.4.13.5, 3.4.13.20
   H2O + Anserine <-> beta-Alanine + 1-Methylhistidine  (cytosol)

11. L-Histidinol-phosphate phosphohydrolase, EC 3.1.3.15
   H2O + L-histidinol-phosphate -> Phosphate + H+ + L-Histidinol  (cytosol)